One subsystem of AGORA2 Actinomyces sp ICM47, a genome-scale metabolic model of Actinomyces sp ICM47, version 2.01: 5 reactions and 6 genes.

1. Ferroxidase, EC 1.16.3.1
   4 Fe2+ + 4 proton + O2 -> 4 Fe3+ + 2 Water  (cytosol)
   Genes: HMPREF1136_RS01050

2. GTP diphosphokinase, EC 2.7.6.5
   ATP + GTP -> AMP + Guanosine 3-diphosphate 5-triphosphate + proton  (cytosol)
   Genes: HMPREF1136_RS02320

3. 5-Nucleotidase (dTMP), EC 3.1.3.35, 3.1.3.5, 3.1.3.89
   Water + NMN -> hydrogenphosphate + N-Ribosylnicotinamide  (cytosol)
   Genes: HMPREF1136_RS07010 or HMPREF1136_RS07005 or HMPREF1136_RS00930

4. Riboflavin Kinase, EC 2.7.1.26
   ATP + Riboflavin -> ADP + FMN + proton  (cytosol)
   Genes: HMPREF1136_RS00310 and HMPREF1136_RS00310

5. FMN Adenylyltransferase, EC 2.7.7.2
   ATP + FMN + proton -> Flavin adenine dinucleotide oxidized + Diphosphate  (cytosol)
   Genes: HMPREF1136_RS00310 and HMPREF1136_RS00310

Genes: HMPREF1136_RS01050, HMPREF1136_RS00310, HMPREF1136_RS02320, HMPREF1136_RS07010, HMPREF1136_RS07005, HMPREF1136_RS00930

Subsystem: Vitamin B2 metabolism